One subsystem of input (galaxyproject/tools-iuc), a genome-scale metabolic model of an organism or community that the file does not name: 7 reactions and 2 genes.
The model file names no subsystems; reactions are grouped by the subsystem or pathway that their identifiers have in BiGG, VMH, KEGG or MetaCyc, so a group may be only a fragment of its pathway.

- Citrate <=> Isocitrate in the cytosol. citrate hydroxymutase (EC 4.2.1.3), encoded by sp_P25516_ACNA_ECOLI or sp_P36683_ACNB_ECOLI.
- Isocitrate <=> H2O + cis-Aconitate in the cytosol. isocitrate hydro-lyase (cis-aconitate-forming) (EC 4.2.1.3), encoded by sp_P25516_ACNA_ECOLI or sp_P36683_ACNB_ECOLI.
- Citrate <=> H2O + cis-Aconitate in the cytosol. citrate hydro-lyase (cis-aconitate-forming) (EC 4.2.1.3), encoded by sp_P25516_ACNA_ECOLI or sp_P36683_ACNB_ECOLI.
- D-threo-Isocitric acid <=> H2O + cis-Aconitate in the cytosol. isocitrate hydro-lyase (cis-aconitate-forming) (EC 4.2.1.3), encoded by sp_P25516_ACNA_ECOLI or sp_P36683_ACNB_ECOLI.
- D-erythro-Isocitric acid <=> H2O + cis-Aconitate in the cytosol. isocitrate hydro-lyase (cis-aconitate-forming) (EC 4.2.1.3), encoded by sp_P25516_ACNA_ECOLI or sp_P36683_ACNB_ECOLI.
- Citrate <=> D-threo-Isocitric acid in the cytosol. citrate hydroxymutase (EC 4.2.1.3), encoded by sp_P25516_ACNA_ECOLI or sp_P36683_ACNB_ECOLI.
- Citrate <=> D-erythro-Isocitric acid in the cytosol. citrate hydroxymutase (EC 4.2.1.3), encoded by sp_P25516_ACNA_ECOLI or sp_P36683_ACNB_ECOLI.

Subsystem: glyoxylate cycle